One subsystem of AGORA2 Escherichia coli EC4439, a genome-scale metabolic model of Escherichia coli EC4439, version 2.01: 15 reactions and 22 genes.

reaction | equation | compartment | EC | gene rule | PMID
4-amino-5-hydroxymethyl-2-methylpyrimidine synthetase | 5-amino-1-(5-phospho-D-ribosyl)imidazole + H2O => 4-Amino-5-hydroxymethyl-2-methylpyrimidine + glycolaldehyde + 0.5 O2 + phosphate | cytosol | - | ECEC4439_RS02770 | -
hydroxymethylpyrimidine kinase (ATP) | 4-Amino-5-hydroxymethyl-2-methylpyrimidine + ATP => 4-Amino-2-methyl-5-phosphomethylpyrimidine + ADP + H+ | cytosol | 2.7.1.49 | ECEC4439_RS12555 | -
phosphomethylpyrimidine kinase | 4-Amino-2-methyl-5-phosphomethylpyrimidine + ATP => 2-Methyl-4-amino-5-hydroxymethylpyrimidine diphosphate + ADP | cytosol | 2.7.4.7 | 1005531.3.2636_18.peg | -
thiamine-phosphate diphosphorylase | 2-Methyl-4-amino-5-hydroxymethylpyrimidine diphosphate + 4-Methyl-5-(2-phosphoethyl)-thiazole + H+ => Diphosphate + Thiamin monophosphate | cytosol | 2.5.1.3 | ECEC4439_RS02775 | -
Thiamin Phosphatase | H2O + Thiamin monophosphate => phosphate + Thiamin | cytosol | 3.1.3.1, 3.1.3.100, 3.1.3.2 | WP_001302045.1 | -
thiamine kinase | ATP + Thiamin => ADP + H+ + Thiamin monophosphate | cytosol | 2.7.1.89 | WP_001116562.1 or ECEC4439_RS18745 | -
thiamine-phosphate kinase | ATP + Thiamin monophosphate => ADP + Thiamine diphosphate | cytosol | 2.7.4.16 | ECEC4439_RS23180 or WP_000742111.1 | -
Thiamine-phosphate diphosphorylase | 2-Methyl-4-amino-5-hydroxymethylpyrimidine diphosphate + 4-Methyl-5-[2-(phosphonooxy)ethyl]-1,3-thiazole-2-carboxylate + 2 H+ <=> CO2 + Diphosphate + Thiamin monophosphate | cytosol | - | 1005531.3.4717_5.peg | -
thiaminase | H2O + Thiamin => 4-Amino-5-hydroxymethyl-2-methylpyrimidine + 4-Methyl-5-(2-hydroxyethyl)-thiazole + H+ | cytosol | 3.5.99.2 | WP_001237072.1 or ECEC4439_RS21980 | -
hydroxyethylthiazole kinase | 4-Methyl-5-(2-hydroxyethyl)-thiazole + ATP => 4-Methyl-5-(2-phosphoethyl)-thiazole + ADP + H+ | cytosol | 2.7.1.50 | ECEC4439_RS12550 or WP_001195634.1 | -
4-amino-2-methyl-5-phosphomethylpyrimidine synthetase | 5-amino-1-(5-phospho-D-ribosyl)imidazole + H2O + NAD+ => 4-Amino-2-methyl-5-phosphomethylpyrimidine + 2 Formate + 3 H+ + NADH | cytosol | - | - | -
4-amino-2-methyl-5-phosphomethylpyrimidine synthetase | 5-amino-1-(5-phospho-D-ribosyl)imidazole + S-Adenosyl-L-methionine => 4-Amino-2-methyl-5-phosphomethylpyrimidine + carbon monoxide + 5-Deoxyadenosine + Formate + 2 H+ + L-methionine | cytosol | - | 1005531.3.4718_16.peg | -
tRNA uracil 4-sulfurtransferase | Adenylyl-[ThiS protein] + S-sulfanylcysteine-[IscS protein] + NADPH <=> AMP + HS-[IscS protein] + NADP+ + Thiocarboxy-[ThiS protein] | cytosol | - | 1005531.3.456_15.peg | -
Thiazole synthase | 1-deoxy-D-xylulose 5-phosphate + Iminoglycine + Thiocarboxy-[ThiS protein] <=> 2-[(2R,5Z)-2-Carboxy-4-methylthiazol-5(2H)-ylidene]ethyl phosphate + 2 H2O + H+ + [ThiS protein] | cytosol | - | 1005531.3.4714.peg | -
thiazole phosphate synthesis | ATP + L-cysteine + 1-deoxy-D-xylulose 5-phosphate + L-tyrosine => 4-Hydroxy-benzyl alcohol + 4-Methyl-5-(2-phosphoethyl)-thiazole + L-alanine + AMP + CO2 + H2O + H+ + Diphosphate | cytosol | - | ECEC4439_RS02790 and ECEC4439_RS02780 and unknown gene and (ECEC4439_RS02785 or WP_001166238.1) and WP_000144581.1 and unknown gene | -

Subsystem: Thiamine metabolism